A KEGG organism pathway
Organism: Pseudomonas multiresinivorans (Prokaryotes > Bacteria > other Gammaproteobacteria > Pseudomonas)
Derived from the reference map by orthology, which does not show that the pathway is active here.

[Reaction sequence 1]
Step 1: Catechol => cis,cis-Muconate. Catechol + Oxygen <=> cis,cis-Muconate (R00817, EC 1.13.11.1). Catalysed by catechol 1,2-dioxygenase: catA (G4G71_11650), catA (G4G71_15225).
Step 2: cis,cis-Muconate <=> (S)-5-Oxo-2,5-dihydrofuran-2-acetate (R06989, EC 5.5.1.1). Catalysed by muconate cycloisomerase: G4G71_11640.
Step 3: (S)-5-Oxo-2,5-dihydrofuran-2-acetate <=> 2-Oxo-2,3-dihydrofuran-5-acetate (R06990, EC 5.3.3.4). Catalysed by muconolactone D-isomerase: catC (G4G71_11645).
Step 4: 2-Oxo-2,3-dihydrofuran-5-acetate => 3-Oxoadipate. 2-Oxo-2,3-dihydrofuran-5-acetate + H2O <=> 3-Oxoadipate (R02991, EC 3.1.1.24). Catalysed by 3-oxoadipate enol-lactonase: pcaD (G4G71_00205), pcaD (G4G71_11675), G4G71_20935.

[Further reactions]
* 2-Hydroxymuconate <=> gamma-Oxalocrotonate (R03966, EC 5.3.2.6). Catalysed by 4-oxalocrotonate tautomerase: G4G71_16590, G4G71_18505.
* 2-Hydroxy-2,4-pentadienoate => 4-Hydroxy-2-oxopentanoate. 2-Hydroxy-2,4-pentadienoate + H2O <=> 4-Hydroxy-2-oxopentanoate (R02601, EC 4.2.1.80). Catalysed by 2-keto-4-pentenoate hydratase: G4G71_23915.
* 2-Hydroxy-5-methyl-cis,cis-muconate <=> 2-Oxo-5-methyl-cis-muconate (R05389, EC 5.3.2.6). Catalysed by 4-oxalocrotonate tautomerase: G4G71_16590, G4G71_18505.
* trans-Cinnamate => cis-3-(3-Carboxyethenyl)-3,5-cyclohexadiene-1,2-diol. trans-Cinnamate + Oxygen + NADH + H+ <=> cis-3-(3-Carboxyethenyl)-3,5-cyclohexadiene-1,2-diol + NAD+ (R06783, EC 1.14.12.19). Catalysed by 3-phenylpropionate/trans-cinnamate dioxygenase ferredoxin component: G4G71_17505.
* trans-3-Hydroxycinnamate => trans-2,3-Dihydroxycinnamate. trans-3-Hydroxycinnamate + Oxygen + NADH + H+ <=> trans-2,3-Dihydroxycinnamate + H2O + NAD+ (R06787, EC 1.14.13.127). Catalysed by 3-(3-hydroxy-phenyl)propionate hydroxylase: G4G71_12915, G4G71_12950.
* E-Phenylitaconyl-CoA => (2S)-[(R)-Hydroxy(phenyl)methyl]succinyl-CoA. E-Phenylitaconyl-CoA + H2O <=> (2S)-[(R)-Hydroxy(phenyl)methyl]succinyl-CoA (R05599, EC 4.2.1.180). Catalysed by (E)-benzylidenesuccinyl-CoA hydratase: G4G71_17125.
* 5-Carboxymethyl-2-hydroxymuconate <=> 5-Carboxy-2-oxohept-3-enedioate (R04379, EC 5.3.3.10). Catalysed by 5-carboxymethyl-2-hydroxymuconate isomerase: G4G71_25900.
* 4-Methylcatechol => 3-Methyl-cis,cis-hexadienedioate. 4-Methylcatechol + Oxygen <=> 3-Methyl-cis,cis-hexadienedioate (R05299, EC 1.13.11.1). Catalysed by catechol 1,2-dioxygenase: catA.
* 3-Methyl-cis,cis-hexadienedioate <=> 3-Methylmuconolactone (R09229, EC 5.5.1.1). Catalysed by muconate cycloisomerase: G4G71_11640.
* 3,4-Dihydroxybenzoate => 3-Carboxy-cis,cis-muconate. 3,4-Dihydroxybenzoate + Oxygen <=> 3-Carboxy-cis,cis-muconate (R01631, EC 1.13.11.3). Catalysed by protocatechuate 3,4-dioxygenase, alpha subunit: pcaG (G4G71_11615); protocatechuate 3,4-dioxygenase, beta subunit: pcaH (G4G71_11610).
* 3-Carboxy-cis,cis-muconate => 2-Carboxy-2,5-dihydro-5-oxofuran-2-acetate. 2-Carboxy-2,5-dihydro-5-oxofuran-2-acetate <=> 3-Carboxy-cis,cis-muconate (R03307, EC 5.5.1.2). Catalysed by 3-carboxy-cis,cis-muconate cycloisomerase: G4G71_11670.
* 2-Carboxy-2,5-dihydro-5-oxofuran-2-acetate => 2-Oxo-2,3-dihydrofuran-5-acetate. 2-Carboxy-2,5-dihydro-5-oxofuran-2-acetate <=> 2-Oxo-2,3-dihydrofuran-5-acetate + CO2 (R03470, EC 4.1.1.44). Catalysed by 4-carboxymuconolactone decarboxylase: G4G71_08545, pcaC (G4G71_11680), G4G71_16495, G4G71_27220.
* 4-Hydroxybenzoate => 3,4-Dihydroxybenzoate. 4-Hydroxybenzoate + Oxygen + NADPH + H+ <=> 3,4-Dihydroxybenzoate + NADP+ + H2O (R01298, EC 1.14.13.2). Catalysed by p-hydroxybenzoate 3-monooxygenase: pobA (G4G71_11595).
* Phenol => 4-Hydroxybenzoate. 4-Hydroxybenzoate <=> Phenol + CO2 (R01238, EC 4.1.1.61). Catalysed by flavin prenyltransferase: G4G71_28245.
* 4-Hydroxyphenylacetate => 3,4-Dihydroxyphenylacetate. 4-Hydroxyphenylacetate + Oxygen + NADH + H+ <=> 3,4-Dihydroxyphenylacetate + NAD+ + H2O (R02698, EC 1.14.14.9). Catalysed by flavin reductase (NADH): hpaC (G4G71_15220).
* 3-(3-Hydroxyphenyl)propanoic acid => 3-(2,3-Dihydroxyphenyl)propanoate. 3-(3-Hydroxyphenyl)propanoic acid + Oxygen + NADH + H+ <=> 3-(2,3-Dihydroxyphenyl)propanoate + H2O + NAD+ (R06786, EC 1.14.13.127). Catalysed by 3-(3-hydroxy-phenyl)propionate hydroxylase: G4G71_12915, G4G71_12950.
* Phenylpropanoate => cis-3-(Carboxy-ethyl)-3,5-cyclo-hexadiene-1,2-diol. Phenylpropanoate + Oxygen + NADH + H+ <=> cis-3-(Carboxy-ethyl)-3,5-cyclo-hexadiene-1,2-diol + NAD+ (R06782, EC 1.14.12.19). Catalysed by 3-phenylpropionate/trans-cinnamate dioxygenase ferredoxin component: G4G71_17505.
* 1-Hydroxymethylnaphthalene => 1-Naphthaldehyde. 1-Hydroxymethylnaphthalene + NAD+ <=> 1-Naphthaldehyde + NADH + H+ (R06917, EC 1.1.1.1). Catalysed by S-(hydroxymethyl)glutathione dehydrogenase / alcohol dehydrogenase: G4G71_17070, G4G71_24565; alcohol dehydrogenase, propanol-preferring: adhP (G4G71_03650).
* (2-Naphthyl)methanol => 2-Naphthaldehyde. (2-Naphthyl)methanol + NAD+ <=> 2-Naphthaldehyde + NADH + H+ (R06927, EC 1.1.1.1). Catalysed by S-(hydroxymethyl)glutathione dehydrogenase / alcohol dehydrogenase: G4G71_17070, G4G71_24565; alcohol dehydrogenase, propanol-preferring: adhP.

The pathway described above: Degradation of aromatic compounds - Pseudomonas multiresinivorans
KEGG pathway pmui01220
Class: Pathway map

[Modules complete in this genome]
* Catechol ortho-cleavage, catechol => 3-oxoadipate (M00568)
